A KEGG organism pathway
Organism: Vibrio sp. NTOU-M3 (Prokaryotes > Bacteria > other Gammaproteobacteria > Vibrio)
The steps and any description are KEGG's general ones. This genome's genes are matched to them by orthology.
Only part of this genome's gene assignments is listed here.

[Reaction sequence 1]
(1) Pyruvate => (S)-2-Acetolactate. (S)-2-Acetolactate + CO2 <=> 2 Pyruvate (R00226, EC 2.2.1.6). Catalysed by acetolactate synthase I/II/III large subunit: AB2S62_02320, ilvG (AB2S62_14805); acetolactate synthase I/III small subunit: ilvN (AB2S62_02325); acetolactate synthase II small subunit: ilvM (AB2S62_14800).
(2) (S)-2-Acetolactate <=> 3-Hydroxy-3-methyl-2-oxobutanoic acid (R05071, EC 1.1.1.86). Catalysed by ketol-acid reductoisomerase: ilvC (AB2S62_14280).
(3) 3-Hydroxy-3-methyl-2-oxobutanoic acid <=> (R)-2,3-Dihydroxy-3-methylbutanoate. (R)-2,3-Dihydroxy-3-methylbutanoate + NADP+ <=> 3-Hydroxy-3-methyl-2-oxobutanoic acid + NADPH + H+ (R04440, EC 1.1.1.86). Catalysed by ketol-acid reductoisomerase: ilvC.
- Alternative to steps 2-3: (S)-2-Acetolactate => (R)-2,3-Dihydroxy-3-methylbutanoate. (R)-2,3-Dihydroxy-3-methylbutanoate + NADP+ <=> (S)-2-Acetolactate + NADPH + H+ (R04439, EC 1.1.1.86). Catalysed by ketol-acid reductoisomerase: ilvC.
(4) (R)-2,3-Dihydroxy-3-methylbutanoate => 3-Methyl-2-oxobutanoic acid. (R)-2,3-Dihydroxy-3-methylbutanoate <=> 3-Methyl-2-oxobutanoic acid + H2O (R04441, EC 4.2.1.9). Catalysed by dihydroxy-acid dehydratase: ilvD (AB2S62_07240), ilvD (AB2S62_14790).
(5) 3-Methyl-2-oxobutanoic acid => L-Valine. L-Valine + 2-Oxoglutarate <=> 3-Methyl-2-oxobutanoic acid + L-Glutamate (R01214, EC 2.6.1.42). Catalysed by branched-chain amino acid aminotransferase: ilvE (AB2S62_14795).
(6) New starting compound: 2-Oxobutanoate => (S)-2-Aceto-2-hydroxybutanoate. Pyruvate + 2-Oxobutanoate <=> (S)-2-Aceto-2-hydroxybutanoate + CO2 (R08648, EC 2.2.1.6). Catalysed by acetolactate synthase I/II/III large subunit: AB2S62_02320, ilvG; acetolactate synthase I/III small subunit: ilvN; acetolactate synthase II small subunit: ilvM.
(7) (S)-2-Aceto-2-hydroxybutanoate <=> (R)-3-Hydroxy-3-methyl-2-oxopentanoate (R05069, EC 1.1.1.86). Catalysed by ketol-acid reductoisomerase: ilvC.
(8) (R)-3-Hydroxy-3-methyl-2-oxopentanoate <=> (R)-2,3-Dihydroxy-3-methylpentanoate. (R)-2,3-Dihydroxy-3-methylpentanoate + NADP+ <=> (R)-3-Hydroxy-3-methyl-2-oxopentanoate + NADPH + H+ (R05068, EC 1.1.1.86). Catalysed by ketol-acid reductoisomerase: ilvC.
(9) (R)-2,3-Dihydroxy-3-methylpentanoate => (S)-3-Methyl-2-oxopentanoic acid. (R)-2,3-Dihydroxy-3-methylpentanoate <=> (S)-3-Methyl-2-oxopentanoic acid + H2O (R05070, EC 4.2.1.9). Catalysed by dihydroxy-acid dehydratase: ilvD.
(10) (S)-3-Methyl-2-oxopentanoic acid => L-Isoleucine. L-Isoleucine + 2-Oxoglutarate <=> (S)-3-Methyl-2-oxopentanoic acid + L-Glutamate (R02199, EC 2.6.1.42). Catalysed by branched-chain amino acid aminotransferase: ilvE.

[Reaction sequence 2]
(1) 3-Methyl-2-oxobutanoic acid + Acetyl-CoA => alpha-Isopropylmalate. alpha-Isopropylmalate + CoA <=> Acetyl-CoA + 3-Methyl-2-oxobutanoic acid + H2O (R01213, EC 2.3.3.13). Catalysed by 2-isopropylmalate synthase: leuA (AB2S62_02280).
(2) alpha-Isopropylmalate <=> (2R,3S)-3-Isopropylmalate. alpha-Isopropylmalate <=> 2-Isopropylmaleate + H2O (R03968, EC 4.2.1.33). Catalysed by 3-isopropylmalate/(R)-2-methylmalate dehydratase large subunit: leuC (AB2S62_02270); 3-isopropylmalate/(R)-2-methylmalate dehydratase small subunit: leuD (AB2S62_02265). Then: (2R,3S)-3-Isopropylmalate <=> 2-Isopropylmaleate + H2O (R04001, EC 4.2.1.33). Catalysed by 3-isopropylmalate/(R)-2-methylmalate dehydratase large subunit: leuC; 3-isopropylmalate/(R)-2-methylmalate dehydratase small subunit: leuD.
(3) (2R,3S)-3-Isopropylmalate => 4-Methyl-2-oxopentanoate. (2R,3S)-3-Isopropylmalate + NAD+ <=> (2S)-2-Isopropyl-3-oxosuccinate + NADH + H+ (R04426, EC 1.1.1.85). Catalysed by 3-isopropylmalate dehydrogenase: leuB (AB2S62_02275). Then: 4-Methyl-2-oxopentanoate + CO2 <=> (2S)-2-Isopropyl-3-oxosuccinate (R01652). Non-enzymatic.

[Reaction sequence 3 (genes listed for only part of it)]
(1) Pyruvate => (R)-2-Methylmalate. Reaction R07399.
(2) (R)-2-Methylmalate => 2-Methylmaleate. (R)-2-Methylmalate <=> 2-Methylmaleate + H2O (R03896, EC 4.2.1.35). Catalysed by 3-isopropylmalate/(R)-2-methylmalate dehydratase large subunit: leuC; 3-isopropylmalate/(R)-2-methylmalate dehydratase small subunit: leuD.
(3) 2-Methylmaleate => D-erythro-3-Methylmalate. 2-Methylmaleate + H2O <=> D-erythro-3-Methylmalate (R03898, EC 4.2.1.35). Catalysed by 3-isopropylmalate/(R)-2-methylmalate dehydratase large subunit: leuC; 3-isopropylmalate/(R)-2-methylmalate dehydratase small subunit: leuD.
(4) D-erythro-3-Methylmalate => 2-Oxobutanoate. 2-Oxobutanoate + CO2 + NADH + H+ <=> D-erythro-3-Methylmalate + NAD+ (R00994, EC 1.1.1.85). Catalysed by 3-isopropylmalate dehydrogenase: leuB.

[Further reactions]
- L-Threonine => 2-Oxobutanoate. L-Threonine <=> 2-Oxobutanoate + Ammonia (R00996, EC 4.3.1.19). Catalysed by threonine dehydratase: ilvA (AB2S62_14785).
- 3-Methyl-2-oxobutanoic acid <=> L-Valine. L-Valine + Pyruvate <=> 3-Methyl-2-oxobutanoic acid + L-Alanine (R01215, EC 2.6.1.66). Catalysed by valine--pyruvate aminotransferase: AB2S62_14740; alanine-synthesizing transaminase: AB2S62_05075.
- L-Leucine <=> 4-Methyl-2-oxopentanoate. L-Leucine + 2-Oxoglutarate <=> 4-Methyl-2-oxopentanoate + L-Glutamate (R01090, EC 2.6.1.42). Catalysed by branched-chain amino acid aminotransferase: ilvE.

Name of this pathway: Valine, leucine and isoleucine biosynthesis - Vibrio sp. NTOU-M3
KEGG pathway vio00290
Class: Metabolism > Amino acid metabolism

[Modules complete in this genome]
- Valine/isoleucine biosynthesis, pyruvate => valine / 2-oxobutanoate => isoleucine (M00019)
- Isoleucine biosynthesis, threonine => 2-oxobutanoate => isoleucine (M00570)
- Leucine biosynthesis, 2-oxoisovalerate => 2-oxoisocaproate (M00432)
